1263051.0 (lanl/friendlyNets): glycine biosynthesis II
Organism: Bacteroides pectinophilus CAG:437
3 reactions.
The model file names no subsystems; reactions are grouped by the subsystem or pathway that their identifiers have in BiGG, VMH, KEGG or MetaCyc, so a group may be only a fragment of its pathway.

- DIHYDROLIPOYL-GCVH + NAD => PROTEIN-LIPOYLLYSINE + NADH + H+ in the cytosol. RXN-8629 (EC 1.8.1.4), no gene assigned.
- Glycine + H+ + PROTEIN-LIPOYLLYSINE => CO2 + AMINOMETHYLDIHYDROLIPOYL-GCVH in the cytosol. glycine:H-protein-lipoyllysine oxidoreductase (decarboxylating, acceptor-amino-methylating) (EC 1.4.4.2), no gene assigned.
- AMINOMETHYLDIHYDROLIPOYL-GCVH + Tetrahydrofolate => NH3 + 5-10-Methylenetetrahydrofolate + DIHYDROLIPOYL-GCVH in the cytosol. [protein]-8-S-aminomethyldihydrolipoyllysine:tetrahydrofolate aminomethyltransferase (ammonia-forming) (EC 2.1.2.10), no gene assigned.